output_pathwaytools_ec042 (PaulineGHG/aucomana): CDP-diacylglycerol biosynthesis II
Organism: an organism or community that the file does not name
4 reactions and 4 genes.

1. glycerol-3-phosphate dehydrogenase
   glycerone phosphate + NAD(P)H + H+ → sn-glycerol 3-phosphate + NAD(P)+  (cytosol)
   Genes: EC042_3918

2. glycerol-3-phosphate acyltransferase
   an acyl-[acyl-carrier protein] + sn-glycerol 3-phosphate → a 1-acyl-sn-glycerol 3-phosphate + a soluble [acyl-carrier protein]  (cytosol)
   Genes: EC042_4410

3. 1-acyl-glycerol-3-phosphate acyltransferase
   an acyl-[acyl-carrier protein] + a 1-acyl-sn-glycerol 3-phosphate → a 1,2-diacyl-sn-glycerol 3-phosphate + a soluble [acyl-carrier protein]  (cytosol)
   Genes: EC042_3306

4. phosphatidate cytidylyltransferase
   H+ + CTP + a 1,2-diacyl-sn-glycerol 3-phosphate → a CDP-diacylglycerol + diphosphate  (cytosol)
   Genes: EC042_0173